521097.5 (emmamglass/ProbioticsAndWomensHealth), a genome-scale metabolic model of Capnocytophaga ochracea DSM 7271: subsystems with one or two reactions
The model file names no subsystems; reactions are grouped by the subsystem or pathway that their identifiers have in BiGG, VMH, KEGG or MetaCyc, so a group may be only a fragment of its pathway.
The model names genes by KEGG entries, such as coc:Coch_1048. These are probably homologs, not this organism's own genes.

1. rxn07573, EC 1.1.1.-
   3-Oxostearoyl-CoA + NADPH + H+ ⇌ 3-Hydroxystearoyl-CoA + NADP  (cytosol)
   Genes: coc:Coch_1048 or oaq:DZC78_07250 or coc:Coch_1503 or asac:ATHSA_1304 or chh:A0O34_09165 or nmk:CHR53_22240
Subsystem: Biosynthesis of unsaturated fatty acids

1. Acrylamidase, EC 3.5.1.4
   Acrylamide + H2O → Acrylate + NH3  (cytosol)
   Genes: lagg:B0E33_10030 or vei:Veis_0353 or pcay:FRD00_18200
Subsystem: Styrene degradation

1. Acylamide aminohydrolase, EC 3.5.1.4
   Benzamide + H2O → Benzoate + NH3  (cytosol)
   Genes: lagg:B0E33_10030 or vei:Veis_0353 or pcay:FRD00_18200
Subsystem: Aminobenzoate degradation

1. 3-Hydroxy-3-(4-Methylpent-3-En-1-Yl)Glutaryl-Coa Acetate-Lyase (7-Methyl-3-Oxooct-6-Enoyl-Coa-Forming), EC 4.1.3.26, 4.1.3.4
   3-Hydroxy-3-(4-methylpent-3-en-1-yl)glutaryl-CoA ⇌ 7-Methyl-3-oxo-6-octenoyl-CoA + Acetate  (cytosol)
   Genes: caph:CGC49_10530
Subsystem: Geraniol degradation

1. Hydroxymethylglutaryl Coenzyme A Lyase, EC 4.1.3.4
   HMG-CoA → Acetoacetate + Acetyl-CoA  (cytosol)
   Genes: caph:CGC49_10530
Subsystem: Synthesis and degradation of ketone bodies

1. S-Adenosyl-L-Methionine:Caffeoyl-Coa 3-O-Methyltransferase, EC 2.1.1.104
   5-Hydroxyferuloyl-CoA + S-Adenosyl-L-methionine ⇌ Sinapoyl-CoA + S-Adenosyl-homocysteine + H+  (cytosol)
   Genes: coc:Coch_2051
2. Beta-D-Glucosyl-2-Coumarinate Glucohydrolase, EC 3.2.1.21
   beta-D-Glucosyl-2-coumarinate + H2O ⇌ 2-Coumarinate + beta-D-Glucose  (cytosol)
   Genes: salh:HMF8227_00894 or coc:Coch_1132 or bis:DXK01_002960 or coc:Coch_0447 or coc:Coch_1012
Subsystem: Phenylpropanoid biosynthesis

1. 2-Oxoglutarate dehydrogenase complex, EC 1.2.1.M9, 1.2.4.2, 1.8.1.4
   2-Oxoglutarate + NAD + CoA ⇌ NADH + CO2 + Succinyl-CoA  (cytosol)
   Genes: coc:Coch_0024 or coc:Coch_1741 or coc:Coch_1738 or coc:Coch_2155 or coc:Coch_2179
Subsystem: superpathway of cytosolic glycolysis (plants), pyruvate dehydrogenase and TCA cycle

1. 3-Ketolactose Hydrolase, EC 3.2.1.23
   3-Ketolactose + H2O ⇌ beta-D-Glucose + 3-Keto-beta-D-galactose  (cytosol)
   Genes: coc:Coch_0195 or coc:Coch_1807 or coc:Coch_1016 or coc:Coch_0590 or coc:Coch_1011 or alus:STSP2_02529
Subsystem: lactose degradation II

1. FMNH2:NAD+ oxidoreductase, EC 1.5.1.-, 1.5.1.29, 1.5.1.39
   FMNH2 + NAD ⇌ FMN + NADH + H+  (cytosol)
   Genes: ag:BAE07058
2. FMN reductase, EC 1.5.1.-, 1.5.1.29, 1.5.1.38
   NADPH + FMN + H+ ⇌ NADP + FMNH2  (cytosol)
   Genes: ag:BAE07058
Subsystem: Butirosin and neomycin biosynthesis

1. ALAR, EC 5.1.1.1
   L-Alanine ⇌ D-Alanine  (cytosol)
   Genes: coc:Coch_0034 or has:Halsa_0353
2. ALAALAr, EC 6.3.2.4
   ATP + 2 D-Alanine → ADP + Phosphate + H+ + Ala-Ala  (cytosol)
   Genes: coc:Coch_1370
Subsystem: D-Alanine metabolism

1. RXN-8889, EC 2.8.3.-
   4-Hydroxybutanoate + Acetyl-CoA ⇌ 4-Hydroxybutyryl-CoA + Acetate  (cytosol)
   Genes: dti:Desti_1523 or ial:IALB_2182
Subsystem: Butanoate metabolism

1. Butanoyl-CoA:oxygen 2-oxidoreductase, EC 1.3.3.6, 1.3.8.1, 1.3.99.-
   FAD + Butyryl-CoA ⇌ Crotonyl-CoA + FADH2  (cytosol)
   Genes: gaa:HX109_08920 or fnu:FN1424
Subsystem: Fatty Acid Degradation

1. Acyl-Coa Oxidase, EC 1.3.3.6
   Hexanoyl-CoA + O2 → H2O2 + (2E)-Hexenoyl-CoA  (cytosol)
   Genes: gaa:HX109_08920 or fnu:FN1424
Subsystem: fatty acid beta-oxidation II (peroxisome)

1. Cmp-3-Deoxy-D-Manno-Oct-2-Ulosonate:(Kdo)2-Lipid Iva 3-Deoxy-D-Manno-Oct-2-Ulosonate Transferase [(2->8) Glycosidic Bond-Forming], EC 2.4.99.14
   CMP-KDO + kdo2-lipid iva ⇌ Kdo3-lipid IVA + CMP + H+  (cytosol)
   Genes: coc:Coch_0689
Subsystem: Kdo transfer to lipid IVA III (Chlamydia)

1. 1-deoxy-1-imino-D-erythrose 4-phosphate synthase, EC 2.2.1.1
   ribose-5-phosphate + Aminofructose 6-phosphate ⇌ Iminoerythrose 4-phosphate + Sedoheptulose7-phosphate  (cytosol)
   Genes: coc:Coch_2019 or coc:Coch_1576
Subsystem: Biosynthesis of ansamycins

1. Transketolase, Putative, EC 2.2.1.1
   D-fructose-6-phosphate + Glyceraldehyde3-phosphate ⇌ D-Erythrose4-phosphate + D-Xylulose5-phosphate  (cytosol)
   Genes: coc:Coch_2019 or coc:Coch_1576
2. Sedoheptulose 1,7-Bisphosphate D-Glyceraldehyde-3-Phosphate-Lyase, EC 4.1.2.-, 4.1.2.13
   Glycerone-phosphate + D-Erythrose4-phosphate ⇌ Sedoheptulose 1,7-bisphosphate  (cytosol)
   Genes: coc:Coch_1087 or coc:Coch_0110
Subsystem: Carbon fixation in photosynthetic organisms

1. Pyruvate Dehydrogenase, EC 1.2.1.-, 1.2.1.M10, 1.2.4.1
   NAD + CoA + Pyruvate ⇌ NADH + CO2 + Acetyl-CoA  (cytosol)
   Genes: coc:Coch_0672 or coc:Coch_0061 or coc:Coch_2155 or coc:Coch_0062 or coc:Coch_2179
Subsystem: pyruvate fermentation to acetate and lactate I

1. Adenylyl-Molybdopterin:Molybdate Molybdate Transferase (Amp-Forming), EC 2.10.1.1
   Molybdate + 5'-O-{[({[(5aR,8R,9aR)-2-amino-4-oxo-6-sulfanyl-7-sulfido-3,5,5a,8,9a,10-hexahydro-4H-pyrano[3,2-g]pteridin-8-yl]methoxy}phosphinato)oxy]phosphinato}adenosine + H+ ⇌ Mo-molybdopterin + H2O + AMP  (cytosol)
   Genes: boc:BG90_4871 or iva:Isova_2221 or aai:AARI_04680
Subsystem: molybdenum cofactor biosynthesis

1. Carbonic acid hydro-lyase, EC 4.2.1.1
   H+ + H2CO3 ⇌ H2O + CO2  (cytosol)
   Genes: coc:Coch_1138
Subsystem: cyanate degradation

1. N-Acetyl-D-galactosaminyl-(N-acetylneuraminyl)-D-galactosyl-D- glucosylceramide N-acetylhexosaminohydrolase, EC 3.2.1.52
   GM2 + H2O ⇌ N-Acetyl-beta-D-galactosamine + GM3  (cytosol)
   Genes: coc:Coch_0201 or coc:Coch_1198 or coc:Coch_0063 or coc:Coch_1350 or ssut:TL13_1157 or gdj:Gdia_1396 or ark:D6B99_12610 or aswu:HUW51_05890
Subsystem: Glycosphingolipid biosynthesis - ganglio series

1. O3-Acetyl-L-serine acetate-lyase (adding hydrogen sulfide), EC 2.5.1.47
   O-Acetyl-L-serine + Selenide ⇌ Selenocysteine + Acetate  (cytosol)
   Genes: pfla:Pflav_073950 or coc:Coch_1822
Subsystem: superpathway of seleno-compound metabolism

1. Itaconate--CoA ligase (ADP-forming), EC 6.2.1.5
   Itaconate + ATP + CoA ⇌ Itaconyl-CoA + ADP + Phosphate  (cytosol)
   Genes: coc:Coch_0060 or coc:Coch_1730
Subsystem: C5-Branched dibasic acid metabolism

1. L-Aspartate 1-Carboxy-Lyase (Beta-Alanine-Forming), EC 4.1.1.11, 4.1.1.15
   L-Aspartate + H+ → beta-Alanine + CO2  (cytosol)
   Genes: coc:Coch_0106
2. Pantoate:Beta-Alanine Ligase (Amp-Forming), EC 6.3.2.1
   Pantoate + ATP + beta-Alanine → PPi + AMP + 2 H+ + PAN  (cytosol)
   Genes: coc:Coch_1507
Subsystem: beta-Alanine metabolism

1. L-Gulono-1,4-lactone lactonohydrolase, EC 3.1.1.17, 3.1.1.25
   L-Gulonolactone + H2O ⇌ Gulonate + H+  (cytosol)
   Genes: add:HUW48_06260
2. L-ascorbate 6-phosphate lactonase, EC 3.1.1.-
   L-Ascorbate 6-phosphate + H2O ⇌ 3-keto-L-gulonate-6-phosphate  (cytosol)
   Genes: ppsc:EHS13_25365
Subsystem: Ascorbate and aldarate metabolism

1. epsilon-Caprolactone lactonohydrolase, EC 3.1.1.-, 3.1.1.17
   2-Oxepanone + H2O → 6-Hydroxyhexanoate + H+  (cytosol)
   Genes: add:HUW48_06260
Subsystem: Caprolactam degradation

1. D-Arabinose-5-Phosphate Aldose-Ketose-Isomerase, EC 5.3.1.13
   D-Ribulose5-phosphate ⇌ D-Arabinose5-phosphate  (cytosol)
   Genes: hor:Hore_18910 or coc:Coch_1665
Subsystem: superpathway of (Kdo)2-lipid A biosynthesis

1. GDPmannose:dolichyl-phosphate O-beta-D-mannosyltransferase, EC 2.4.1.83
   GDP-mannose + Dolichyl phosphate + H+ ⇌ Dolichyl phosphate D-mannose + GDP  (cytosol)
   Genes: fnu:FN1094 or gpo:GPOL_c11160 or mag:amb1082 or coc:Coch_1831
Subsystem: N-Glycan biosynthesis

1. octanoyl-[acp]:protein N6-octanoyltransferase, EC 2.3.1.181
   Apoprotein + Octanoyl-ACP ⇌ Protein N6-(octanoyl)lysine + H+ + ACP  (cytosol)
   Genes: pah:Poras_1205 or coc:Coch_1701
Subsystem: Lipoic acid metabolism

1. R09259
   3,5,7,9,11,13,15-Heptaoxo-hexadecanoyl-[acp] ⇌ 7,9,12-Octaketide intermediate 1  (cytosol)
   Genes: kphy:AOZ06_32105
Subsystem: Biosynthesis of type II polyketide backbone

1. scyllo-inositol:NADP+ oxidoreductase, EC 1.1.1.-, 1.1.1.371
   scyllo-Inositol + NADP ⇌ 2-Inosose + NADPH + H+  (cytosol)
   Genes: lmoq:LM6179_2937 or coc:Coch_1736
2. Scyllo-Inositol:Nad+ Oxidoreductase, EC 1.1.1.-, 1.1.1.370
   scyllo-Inositol + NAD ⇌ NADH + H+ + 2-Inosose  (cytosol)
   Genes: bkw:BkAM31D_22510
Subsystem: Inositol phosphate metabolism

1. Dtdp-3-Amino-3,4,6-Trideoxy-D-Glucose:2-Oxoglutarate Aminotransferase, EC 2.6.1.-
   dTDP-3-oxo-4,6-dideoxy-D-glucose + L-Glutamate ⇌ dTDP-3-amino-3,4,6-trideoxy-D-glucose + 2-Oxoglutarate  (cytosol)
   Genes: ahg:AHOG_15460
Subsystem: Polyketide sugar unit biosynthesis

1. L-Histidine Ammonia-Lyase (Urocanate-Forming), EC 4.3.1.3
   L-Histidine → Urocanate + NH3  (cytosol)
   Genes: coc:Coch_1047 or coc:Coch_0449
2. N-Formimino-L-glutamate formiminohydrolase, EC 3.5.3.8
   Formamide + L-Glutamate → N-Formimino-L-glutamate + H2O  (cytosol)
   Genes: fbe:FF125_04955
Subsystem: Histidine metabolism

1. 5-fluoromuconolactone lactonohydrolase, EC 3.1.1.45
   5-Fluoromuconolactone + H2O ⇌ F- + 2 H+ + Maleylacetate  (cytosol)
   Genes: rbar:AWN76_001735 or lgl:AO203_08880 or thc:TCCBUS3UF1_17280
2. 4-fluoromuconolactone lactonohydrolase, EC 3.1.1.45
   4-Fluoromuconolactone + H2O ⇌ 2 H+ + F- + Maleylacetate  (cytosol)
   Genes: rbar:AWN76_001735 or lgl:AO203_08880 or thc:TCCBUS3UF1_17280
Subsystem: Fluorobenzoate degradation

1. Reduced Ferredoxin:Acetylene Oxidoreductase (Atp-Hydrolysing), EC 1.18.6.1
   Ethyne + H2O + ATP + H+ + Reducedferredoxin ⇌ Ethylene + ADP + Phosphate + Oxidizedferredoxin  (cytosol)
   Genes: rpx:Rpdx1_2420 or mvn:Mevan_1152
Subsystem: Chloroalkane and chloroalkene degradation

1. Acetate Kinase (Ec:2.7.2.1), EC 2.7.2.15
   ATP + Acetate ⇌ Acetylphosphate + ADP  (cytosol)
   Genes: achr:C2U31_11105 or coc:Coch_1870
2. Acetyl-Coa:Phosphate Acetyltransferase, EC 2.3.1.8
   Phosphate + Acetyl-CoA ⇌ CoA + Acetylphosphate  (cytosol)
   Genes: coc:Coch_1871
Subsystem: Taurine and hypotaurine metabolism

1. Aminomethyltransferase, EC 1.4.4.2, 1.8.1.4, 2.1.2.10
   NAD + Glycine + Tetrahydrofolate ⇌ NADH + CO2 + NH3 + 5-10-Methylenetetrahydrofolate  (cytosol)
   Genes: coc:Coch_2155 or coc:Coch_2179 or coc:Coch_0187
2. Glycolate dehydrogenase (NAD), EC 1.1.1.26, 1.1.1.29, 1.1.99.14
   Glycolate + NAD ⇌ Glyoxalate + NADH + H+  (cytosol)
   Genes: coc:Coch_1961
Subsystem: Glyoxylate and dicarboxylate metabolism

1. Perillyl-alcohol:NAD+ oxidoreductase, EC 1.1.1.144
   Perillyl alcohol + NAD ⇌ Perillaldehyde + NADH + H+  (cytosol)
   Genes: ag:AAC25032
Subsystem: Limonene and pinene degradation

1. L-ribulose-5-phosphate 4-epimerase, EC 5.1.3.4
   L-ribulose-5-phosphate ⇌ D-Xylulose5-phosphate  (cytosol)
   Genes: myr:MYRA21_3191
Subsystem: Pentose and glucuronate interconversions

1. Udp-N-Acetyl-D-Glucosamine:Undecaprenyl-Phosphate N-Acetyl-D-Glucosamine Phosphotransferase, EC 2.7.8.33
   UDP-N-acetylglucosamine + Undecaprenylphosphate ⇌ Undecaprenyl diphospho N-acetyl-glucosamine + UMP  (cytosol)
   Genes: dti:Desti_2538 or capn:CBG49_06125
Subsystem: enterobacterial common antigen biosynthesis

1. squalene mutase (cyclizing), EC 4.2.1.129
   Supraene + H2O → 22-Hopanol  (cytosol)
   Genes: mare:EJ994_14175
2. squalene mutase (cyclizing), EC 5.4.99.17
   Supraene → Diploptene  (cytosol)
   Genes: mare:EJ994_14175
Subsystem: Sesquiterpenoid and triterpenoid biosynthesis

1. Glutathione: 15-HPETE oxidoreductase, EC 1.11.1.9
   15(S)-HPETE + 2 GSH → Oxidized glutathione + 15(S)-HETE + H2O  (cytosol)
   Genes: coc:Coch_0238
2. Glutathione: 5-HPETE oxidoreductase, EC 1.11.1.9
   5(S)-HPETE + 2 GSH → 5-HETE + H2O + Oxidized glutathione  (cytosol)
   Genes: coc:Coch_0238
Subsystem: Arachidonic acid metabolism

1. N-Acetyl-D-Glucosaminyl N-Deacetylase, EC 3.5.1.33
   N-Acetyl-D-glucosamine + H2O ⇌ Acetate + GLUM  (cytosol)
Subsystem: chitin degradation I (archaea)

1. RXN-11126
   2 N5-formyl-N5-hydroxy-L-ornithine + L-2,4-Diaminobutyrate + L-Glutamate + L-Lysine + L-Arginine + 2 L-Serine + L-Tyrosine + 2 L-Threonine ⇌ ferribactin + 12 H2O  (cytosol)
2. rxn42091_c
   11 ATP + L-Glutamate + L-Lysine + L-Arginine + 2 L-Serine + L-Tyrosine + 2 L-Threonine + L-2,4-Diaminobutyrate + 2 N5-formyl-N5-hydroxy-L-ornithine ⇌ H2O + 11 PPi + 11 AMP + 22 H+ + ferribactin  (cytosol)
Subsystem: pyoverdine I biosynthesis

1. Nitrite reductase (NAD(P)H), EC 1.7.1.4
   3 NADH-P-OR-NOP + 4 H+ + Nitrite ⇌ 3 NAD(P)+ + 2 H2O + NH3  (cytosol)
Subsystem: nitrate reduction V (assimilatory)

1. SULFITE-REDUCTASE-FERREDOXIN-RXN, EC 1.8.7.1
   3 H2O + H2S + 6 Oxidized-ferredoxins ⇌ 6 H+ + Sulfite + 6 Reduced-ferredoxins  (cytosol)
Subsystem: assimilatory sulfate reduction II

1. Acyl-Coa:Sn-Glycerol-3-Phosphate 1-O-Acyltransferase, EC 2.3.1.15
   strcoa + Glycerol-3-phosphate ⇌ 1-octadecanoyl-sn-glycerol 3-phosphate + CoA  (cytosol)
Subsystem: superpathway of phospholipid biosynthesis I (bacteria)

1. Udp-N-Acetyl-D-Mannosamine:N-Acetyl-Beta-D-Glucosaminyldiphosphoundecaprenol Beta-1,4-N-Acetylmannosaminyltransferase, EC 2.4.1.187
   Undecaprenyl diphospho N-acetyl-glucosamine + UDP-N-acetyl-D-mannosamine ⇌ N-Acetyl-beta-D-mannosaminyl-1,4-N-acetyl-D- glucosaminyldiphosphoundecaprenol + UDP  (cytosol)
Subsystem: poly(ribitol phosphate) wall teichoic acid biosynthesis I (B. subtilis)

1. rxn41427_c, EC 2.8.1.m
   3 H+ + H2S + L-Aspartate4-semialdehyde + 2 Reduced-ferredoxins ⇌ H2O + Homocysteine + 2 Oxidized-ferredoxins  (cytosol)
Subsystem: L-methionine biosynthesis IV (archaea)

1. 4-Methyl-2-Oxopentanoate:Nad+ Oxidoreductase (Coa-Mehtylpropanoylating), EC 1.2.1.25
   NAD + CoA + 4MOP ⇌ Isovaleryl-CoA + NADH + CO2  (cytosol)
2. 3-methylbutanoyl-CoA:(acceptor) oxidoreductase, EC 1.3.8.-, 1.3.8.4
   H+ + Isovaleryl-CoA + ETF-Oxidized ⇌ Dimethylacryloyl-CoA + ETF-Reduced  (cytosol)
Subsystem: L-leucine degradation I

1. aryl-ester hydrolase, EC 3.1.1.-, 3.1.1.2
   H2O + 4-Hydroxyphenylacetate ⇌ Acetate + Quinol  (cytosol)
Subsystem: Bisphenol degradation

1. benzene-1,4-diol synthase, EC 3.5.4.-
   H2O + H+ + p-Aminophenol ⇌ NH3 + Quinol  (cytosol)
Subsystem: 4-aminophenol degradation

1. L-Aspartate-4-Semialdehyde Hydro-Lyase (Adding Pyruvate And Cyclizing), EC 4.2.1.52
   Pyruvate + L-Aspartate4-semialdehyde → Dihydrodipicolinate + 2 H2O + H+  (cytosol)
Subsystem: L-lysine biosynthesis I

1. rxn44035_c
   ETF-Oxidized + 2 NADPH + CO2 + 2 Acetyl-CoA + 2 H+ ⇌ ETF-Reduced + 2 NADP + CoA + Glyoxalate + Propionyl-CoA  (cytosol)
Subsystem: formaldehyde assimilation I (serine pathway)

1. RXN-9458.ce
   2 Fe2+ [extracellular] ⇌ 2 Fe2+ [cytosol]
Subsystem: iron reduction and absorption

1. Farnesyl Diphosphate:Isopentenyl Diphosphate Farnesyl Cistransferase, EC 2.5.1.-
   Isopentenyldiphosphate + Farnesyldiphosphate → trans,trans,cis-Geranylgeranyl diphosphate + PPi + H+  (cytosol)
Subsystem: rubber biosynthesis

1. Pyruvate:2-Oxobutanoate Acetaldehydetransferase (Decarboxylating), EC 2.2.1.6
   Pyruvate + H+ + 2-Oxobutyrate ⇌ CO2 + 2-Aceto-2-hydroxybutanoate  (cytosol)
Subsystem: Valine, leucine and isoleucine biosynthesis

1. Reduced Flavodoxin:Dinitrogen Oxidoreductase (Atp-Hydrolysing), EC 1.19.6.1
   H2O + ATP + 7 H+ + N2 + 6 Reduced-flavodoxins ⇌ ADP + Phosphate + 2 NH3 + 6 Oxidized-flavodoxins  (cytosol)
Subsystem: nitrogen fixation II (flavodoxin)

1. R09996
   2 NO ⇌ O2 + N2  (cytosol)
Subsystem: nitrite-dependent anaerobic methane oxidation

1. D-glucose transport in via proton symport
   D-Glucose [extracellular] + H+ [extracellular] ⇌ D-Glucose [cytosol] + H+ [cytosol]
Subsystem: 1,3-propanediol biosynthesis (engineered)

1. bifurcating [FeFe] hydrogenase, EC 1.12.1.4
   NAD + 2 H2 + 2 Oxidized-ferredoxins ⇌ NADH + 3 H+ + 2 Reduced-ferredoxins  (cytosol)
Subsystem: hydrogen production I